Model Exported from COBRA Toolbox (arendma/COMMIT): Biosynthesis of steroids
Organism: Chlamydomonas reinhardtii
53 reactions and 38 genes.

- D-glyceraldehyde 3-phosphate + H+ + Pyruvate → CO2 + 1-Deoxy-D-xylulose 5-phosphate in the chloroplast. 1-deoxy-D-xylulose-5-phosphate synthase (EC 2.2.1.7), encoded by Cre07.g356350.t1.1.
- 1-Deoxy-D-xylulose 5-phosphate + H+ + NADPH ⇌ 2-C-Methyl-D-erythritol 4-phosphate + NADP+ in the chloroplast. 1-deoxy-D-xylulose-5-phosphate reductoisomerase (EC 1.1.1.267), encoded by Cre12.g546050.t1.2.
- 2-C-Methyl-D-erythritol 4-phosphate + CTP ⇌ 4-(Cytidine 5'-diphospho)-2-C-methyl-D-erythritol + Diphosphate in the chloroplast. 2-C-methyl-D-erythritol 4-phosphate cytidylyltransferase (EC 2.7.7.60), encoded by Cre16.g679669.t1.1.
- 4-(Cytidine 5'-diphospho)-2-C-methyl-D-erythritol + ATP → ADP + H+ + 2-Phospho-4-(cytidine 5'-diphospho)-2-C-methyl-D-erythritol in the chloroplast. 4-(cytidine 5'-diphospho)-2-C-methyl-D-erythritol kinase (EC 2.7.1.148), encoded by Cre02.g145050.t1.2.
- 2-Phospho-4-(cytidine 5'-diphospho)-2-C-methyl-D-erythritol ⇌ 2-C-Methyl-D-erythritol 2,4-cyclodiphosphate + CMP in the chloroplast. 2-C-methyl-D-erythritol 2,4-cyclodiphosphate synthase (EC 4.6.1.12), encoded by Cre12.g503550.t1.2.
- 2-C-Methyl-D-erythritol 2,4-cyclodiphosphate + Protein dithiol ⇌ H+ + 1-Hydroxy-2-methyl-2-butenyl 4-diphosphate + H2O + Protein disulfide in the chloroplast. 4-hydroxy-3-methylbut-2-en-1-yl diphosphate synthase (EC 1.17.4.3), encoded by Cre12.g490350.t1.1.
- H+ + 1-Hydroxy-2-methyl-2-butenyl 4-diphosphate + NADPH → H2O + Isopentenyl diphosphate + NADP+ in the chloroplast. isopentenyl-diphosphate synthase (EC 1.17.1.2), encoded by Cre08.g372950.t1.2.
- Geranyl diphosphate + Isopentenyl diphosphate → trans,trans-Farnesyl diphosphate + H+ + Diphosphate in the chloroplast. farnesyl pyrophosphate synthase, chloroplast (EC 2.5.1.10), encoded by Cre03.g207700.t1.1.
- trans,trans-Farnesyl diphosphate + Isopentenyl diphosphate → Geranylgeranyl diphosphate + H+ + Diphosphate in the chloroplast. geranylgeranyl diphosphate synthase, encoded by Cre12.g484200.t1.2 or Cre12.g511700.t1.2.
- Geranylgeranyl diphosphate + 3 H+ + 3 NADPH ⇌ 3 NADP+ + Phytyl diphosphate in the chloroplast. geranylgeranyl diphosphate reductase (EC 1.3.1.83), encoded by Cre01.g050950.t1.2.
- Homogentisate + Phytyl diphosphate → CO2 + 2-Methyl-6-phytylquinol + Diphosphate in the chloroplast. homogentisate phytyltransferase (EC 2.5.1.115), encoded by Cre06.g283750.t1.2 or Cre09.g414000.t1.2.
- S-Adenosyl-L-methionine + 2-Methyl-6-phytylquinol ⇌ S-Adenosyl-L-homocysteine + 2,3-Dimethyl-5-phytylquinol + H+ in the chloroplast. 2-methyl-6-phytylquinol methyltransferase (EC 2.1.1.295), encoded by Cre14.g625450.t1.2 or Cre14.g625450.t2.1.
- 2,3-Dimethyl-5-phytylquinol → gamma-Tocopherol in the chloroplast. tocopherol cyclase (gamma) (EC 5.5.1.24), encoded by Cre01.g013801.t1.2.
- S-Adenosyl-L-methionine + gamma-Tocopherol → S-Adenosyl-L-homocysteine + alpha-Tocopherol + H+ in the chloroplast. gamma-tocopherol methyltransferase (EC 2.1.1.95), encoded by Cre09.g393400.t1.2.
- 2-Methyl-6-phytylquinol → delta-Tocopherol in the chloroplast. tocopherol cyclase (delta) (EC 5.5.1.24), encoded by Cre01.g013801.t1.2.
- S-Adenosyl-L-methionine + delta-Tocopherol → S-Adenosyl-L-homocysteine + beta-Tocopherol + H+ in the chloroplast. delta-tocopherol methyltransferase (EC 2.1.1.95), encoded by Cre09.g393400.t1.2.
- S-Adenosyl-L-methionine + beta-Tocopherol → S-Adenosyl-L-homocysteine + alpha-Tocopherol + H+ in the chloroplast. beta-tocopherol methyltransferase, no gene assigned.
- Dimethylallyl diphosphate + Isopentenyl diphosphate → Geranyl diphosphate + H+ + Diphosphate in the chloroplast. geranyl pyrophosphate synthase, chloroplast (EC 2.5.1.1), encoded by Cre12.g484200.t1.2 or Cre12.g511700.t1.2.
- Isopentenyl diphosphate → Dimethylallyl diphosphate in the chloroplast. isopentenyl-diphosphate Delta-isomerase, chloroplast (EC 5.3.3.2), encoded by Cre11.g467544.t1.1.
- H+ + 1-Hydroxy-2-methyl-2-butenyl 4-diphosphate + NADPH → Dimethylallyl diphosphate + H2O + NADP+ in the chloroplast. dimethylallyl-diphosphate synthase (EC 1.17.1.2), encoded by Cre08.g372950.t1.2.
- Isopentenyl diphosphate → Dimethylallyl diphosphate in the cytosol. isopentenyl-diphosphate Delta-isomerase, encoded by Cre08.g381800.t1.1 or Cre11.g467544.t1.1.
- Dimethylallyl diphosphate + Isopentenyl diphosphate → Geranyl diphosphate + Diphosphate in the cytosol. geranyl pyrophosphate synthase, encoded by Cre12.g484200.t1.2 or Cre12.g511700.t1.2.
- Geranyl diphosphate + Isopentenyl diphosphate → trans,trans-Farnesyl diphosphate + Diphosphate in the cytosol. farnesyl pyrophosphate synthase, encoded by Cre03.g207700.t1.1.
- 2 trans,trans-Farnesyl diphosphate → Diphosphate + Presqualene diphosphate in the cytosol. presqualene-diphosphate synthase (EC 2.5.1.103, 2.5.1.21, 2.5.1.96), encoded by Cre03.g175250.t1.2 or Cre03.g175250.t2.1.
- H+ + NADPH + Presqualene diphosphate → NADP+ + Diphosphate + Squalene in the cytosol. squalene synthase (EC 1.3.1.96, 2.5.1.21), encoded by Cre03.g175250.t1.2 or Cre03.g175250.t2.1.
- H+ + NADPH + O2 + Squalene ⇌ H2O + NADP+ + (S)-Squalene-2,3-epoxide in the cytosol. squalene monooxygenase (EC 1.14.13.132, 1.14.14.17, 1.14.99.7), encoded by Cre17.g734644.t1.1.
- (S)-Squalene-2,3-epoxide ⇌ Cycloartenol in the cytosol. cycloartenol synthase (EC 5.4.99.8), encoded by Cre01.g011100.t1.2 or Cre01.g011100.t2.1.
- S-Adenosyl-L-methionine + Cycloartenol ⇌ S-Adenosyl-L-homocysteine + H+ + 24-Methylenecycloartanol in the cytosol. cycloartenol 24-C-methyltransferase (EC 2.1.1.142, 2.1.1.41), encoded by Cre12.g503650.t1.2.
- 2 H+ + 24-Methylenecycloartanol + NADPH + 2 O2 ⇌ Cycloeucalenol + Formate + 2 H2O + NADP+ in the cytosol. cycloeucalenol synthase, no gene assigned.
- Cycloeucalenol ⇌ Obtusifoliol in the cytosol. cycloeucalenol cycloisomerase (EC 5.5.1.9), encoded by Cre16.g657300.t1.2.
- 2 H+ + 3 NADPH + 3 O2 + Obtusifoliol → Formate + 4 H2O + 4alpha-Methyl-5alpha-ergosta-8,14,24(28)-trien-3beta-ol + 3 NADP+ in the cytosol. obtusifoliol,NADPH:oxygen oxidoreductase (14-methyl cleaving) (EC 1.14.13.70), encoded by Cre02.g092350.t1.2.
- 4alpha-Methylzymosterol + 2 H+ + NADPH + 2 O2 ⇌ Formate + 2 H2O + NADP+ + Zymosterol in the cytosol. 4alpha-methylzymosterol demethylase, no gene assigned.
- 2 H+ + Lanosterol + 3 NADPH + 3 O2 ⇌ 4,4-Dimethyl-5alpha-cholesta-8,14,24-trien-3beta-ol + Formate + 4 H2O + 3 NADP+ in the cytosol. lanosterol,NADPH:oxygen oxidoreductase (14-methyl cleaving), encoded by Cre02.g092350.t1.2.
- 4,4-Dimethyl-5alpha-cholesta-8,14,24-trien-3beta-ol + H+ + NADPH ⇌ 4,4-dimethyl-5alpha-cholesta-8,24-dien-3beta-ol + NADP+ in the cytosol. 4,4-dimethyl-5alpha-cholesta-8,24-dien-3beta-ol:NADP+ D14-oxidoreductase, encoded by Cre02.g076800.t1.2.
- 4,4-dimethyl-5alpha-cholesta-8,24-dien-3beta-ol + 2 H+ + 3 NADPH + 3 O2 ⇌ 4alpha-Methylzymosterol-4-carboxylate + 4 H2O + 3 NADP+ in the cytosol. 4,4-dimethyl-5alpha-cholesta-8,24-dien-3beta-ol monooxygenase, encoded by Cre02.g103500.t1.2.
- 4alpha-Methylzymosterol-4-carboxylate + NADP+ → 3-Keto-4-methylzymosterol + CO2 + NADPH in the cytosol. 4alpha-methylzymosterol-4-carboxylate 3-dehydrogenase (decarboxylating), encoded by Cre12.g518650.t1.2 or Cre10.g442200.t1.2.
- 3-Keto-4-methylzymosterol + 2 H2O + NADP+ ⇌ 4alpha-Methylzymosterol + H+ + NADPH + O2 in the cytosol. 4alpha-methylzymosterol reductase, no gene assigned.
- Zymosterol → 5alpha-Cholesta-7,24-dien-3beta-ol in the cytosol. delta8,24-cholestadien-3beta-ol delta7-delta8-isomerase (EC 5.3.3.5), encoded by Cre12.g557900.t1.2 or Cre12.g557950.t1.2.
- 5alpha-Cholesta-7,24-dien-3beta-ol + FAD ⇌ 7-Dehydrodesmosterol + FADH2 in the cytosol. 7-dehydrodesmosterol desaturase, no gene assigned.
- 7-Dehydrodesmosterol + FADH2 ⇌ Desmosterol + FAD in the cytosol. desmosterol desaturase, no gene assigned.
- Desmosterol + H+ + NADPH → Cholesterol + NADP+ in the cytosol. desmosterol reductase (EC 1.3.1.72), no gene assigned.
- 7-Dehydrodesmosterol + H+ + NADPH → Cholesta-5,7-dien-3beta-ol + NADP+ in the cytosol. 7-dehydroesmosterol reductase (EC 1.3.1.72), no gene assigned.
- Cholesta-5,7-dien-3beta-ol + photon (281 to 306 nm, UVB) → Vitamin D3 in the cytosol. vitamin D3 synthesis (non-enzymatic, UV-light requiring), no gene assigned.
- Reduced ferredoxin + O2 + Vitamin D3 ⇌ 25-Hydroxyvitamin D3 + Oxidized ferredoxin + H2O in the cytosol. calcidiol synthase, encoded by Cre01.g006100.t1.2 or Cre12.g487900.t1.2 or Cre06.g291650.t1.2.
- 25-Hydroxyvitamin D3 + H+ + NADPH + O2 ⇌ Calcitriol + H2O + NADP+ in the cytosol. calcidiol 1-monooxygenase (EC 1.14.13.13), encoded by Cre16.g659200.t1.1.
- 5alpha-Cholesta-7,24-dien-3beta-ol + H+ + NADPH → Lathosterol + NADP+ in the cytosol. 5alpha-cholesta-7,24-dien-3beta-ol D24-reductase (EC 1.3.1.72), no gene assigned.
- H+ + Lathosterol + NADPH + O2 → Cholesta-5,7-dien-3beta-ol + 2 H2O + NADP+ in the cytosol. lathosterol, NADPH:oxygen 5-oxidoreductase (EC 1.14.21.6), encoded by Cre16.g663950.t1.2.
- H+ + NADPH + Zymosterol → NADP+ + Zymostenol in the cytosol. zymosterol reductase (EC 1.3.1.72), no gene assigned.
- Zymostenol → Lathosterol in the cytosol. 5alpha-cholest-7-en-3beta-ol delta7-delta8-isomerase (EC 5.3.3.5), encoded by Cre12.g557900.t1.2 or Cre12.g557950.t1.2.
- H+ + 4alpha-Methyl-5alpha-ergosta-8,14,24(28)-trien-3beta-ol + NADPH ⇌ 4alpha-Methylfecosterol + NADP+ in the cytosol. 4alpha-methyl-5alpha-ergosta-8,14,24(28)-trien-3beta-ol reductase (EC 1.3.1.70), encoded by Cre02.g076800.t1.2.
- (S)-Squalene-2,3-epoxide ⇌ Lanosterol in the cytosol. lanosterol synthase, no gene assigned.
- H+ + Homogentisate + Solanesyl pyrophosphate → CO2 + 2-Methyl-6-solanyl-1,4-benzoquinol + Diphosphate in the chloroplast. Homogentisate solanesyltransferase, encoded by Cre06.g283750.t1.2 or Cre09.g414000.t1.2.
- S-Adenosyl-L-methionine + 2-Methyl-6-solanyl-1,4-benzoquinol → S-Adenosyl-L-homocysteine + H+ + Plastoquinol A in the chloroplast. S-adenosyl-L-methionine:2-methyl-6-solanyl-1,4-benzoquinol C3-methyltransferase, encoded by Cre14.g625450.t1.2 or Cre14.g625450.t2.1.